One subsystem of AGORA2 Streptococcus mutans TCI 268, a genome-scale metabolic model of Streptococcus mutans TCI 268, version 2.01: 23 reactions and 30 genes.

1. Carbamoyl-Phosphate Synthase (Glutamine-Hydrolysing), EC 6.3.5.5
   2 ATP + L-glutamine + H2O + Bicarbonate => 2 ADP + Carbamoyl phosphate + L-glutamate + 2 H+ + phosphate  (cytosol)
   Genes: (KC3_RS0103715 or WP_002267234.1) and KC3_RS0103720

2. aspartate carbamoyltransferase, EC 2.1.3.2
   L-aspartate + Carbamoyl phosphate => N-Carbamoyl-L-aspartate + H+ + phosphate  (cytosol)
   Genes: (WP_002277671.1 or KC3_RS0103710) or (KC3_RS0101020 or ptcA)

3. Dihydroorotase, EC 3.5.2.3
   (S)-dihydroorotate + H2O <=> N-Carbamoyl-L-aspartate + H+  (cytosol)
   Genes: WP_002271375.1 or KC3_RS0105310

4. CTP Synthase (Glutamine), EC 6.3.4.2
   ATP + L-glutamine + H2O + UTP => ADP + CTP + L-glutamate + 2 H+ + phosphate  (cytosol)
   Genes: KC3_RS0100425 or (KC3_RS0101345 or WP_002271220.1)

5. dihydoorotic acid dehydrogenase (quinone8), EC 1.3.5.2
   (S)-dihydroorotate + Ubiquinone-8 => Orotate + Ubiquinol-8  (cytosol)
   Genes: (KC3_RS0105355 or KC3_RS0102550) and (KC3_RS0105360 or WP_019320709.1)

6. Orotidine-5-phosphate pyrophosphate phosphoribosyltransferase, EC 2.4.2.10
   Orotate + 5-Phospho-alpha-D-ribose 1-diphosphate => Orotidine 5-phosphate + Diphosphate  (cytosol)
   Genes: (KC3_RS0105345 or WP_002269129.1) or (purF or KC3_RS0100180)

7. Orotidine-5-Phosphate Decarboxylase, EC 4.1.1.23
   H+ + Orotidine 5-phosphate => CO2 + UMP  (cytosol)
   Genes: WP_019320708.1 or KC3_RS0105350

8. dihydroorotic acid (menaquinone-8), EC 1.3.5.2
   (S)-dihydroorotate + Menaquinone 8 => Menaquinol 8 + Orotate  (cytosol)
   Genes: (KC3_RS0102550 or KC3_RS0105355) and (WP_019320709.1 or KC3_RS0105360)

9. Uridine Kinase (ATP:Uridine), EC 2.7.1.213, 2.7.1.48
   ATP + Uridine => ADP + H+ + UMP  (cytosol)
   Genes: KC3_RS0106035 or WP_002264340.1

10. cytidine kinase (dCTP:Cytidine), EC 2.7.1.48
   Cytidine + dCTP => CMP + dCDP + H+  (cytosol)
   Genes: KC3_RS0106035

11. cytidine kinase (dUTP:Cytidine), EC 2.7.1.48
   Cytidine + dUTP => CMP + dUDP + H+  (cytosol)
   Genes: KC3_RS0106035

12. cytidine kinase (dATP:Cytidine), EC 2.7.1.48
   Cytidine + dATP => CMP + dADP + H+  (cytosol)
   Genes: KC3_RS0106035

13. cytidine kinase (dGTP:Cytidine), EC 2.7.1.48
   Cytidine + dGTP => CMP + dGDP + H+  (cytosol)
   Genes: KC3_RS0106035

14. cytidine kinase (dTTP:Cytidine), EC 2.7.1.48
   Cytidine + dTTP => CMP + dTDP + H+  (cytosol)
   Genes: KC3_RS0106035

15. uridine kinase (GTP:Uridine), EC 2.7.1.48
   GTP + Uridine => GDP + H+ + UMP  (cytosol)
   Genes: KC3_RS0106035 or WP_002264340.1

16. uridine kinase (ITP:Uridine), EC 2.7.1.48
   ITP(3-) + Uridine => H+ + IDP(3-) + UMP  (cytosol)
   Genes: KC3_RS0106035 or WP_002264340.1

17. uridine kinase (UTP:Uridine), EC 2.7.1.48
   Uridine + UTP => H+ + UDP + UMP  (cytosol)
   Genes: KC3_RS0106035

18. uridine kinase (dCTP:Uridine), EC 2.7.1.48
   dCTP + Uridine => dCDP + H+ + UMP  (cytosol)
   Genes: KC3_RS0106035

19. uridine kinase (dUTP:Uridine), EC 2.7.1.48
   dUTP + Uridine => dUDP + H+ + UMP  (cytosol)
   Genes: KC3_RS0106035

20. uridine kinase (dATP:Uridine), EC 2.7.1.48
   dATP + Uridine => dADP + H+ + UMP  (cytosol)
   Genes: KC3_RS0106035

21. uridine kinase (dGTP:Uridine), EC 2.7.1.48
   dGTP + Uridine => dGDP + H+ + UMP  (cytosol)
   Genes: KC3_RS0106035

22. uridine kinase (dTTP:Uridine), EC 2.7.1.48
   dTTP + Uridine => dTDP + H+ + UMP  (cytosol)
   Genes: KC3_RS0106035

23. yUMP synthetase, EC 4.2.1.70
   alpha-D-Ribose 5-phosphate + uracil <=> H2O + Pseudouridine 5-phosphate  (cytosol)
   Genes: (KC3_RS0100375 and KC3_RS0105010) or (unknown gene and (KC3_RS0107460 or WP_002262563.1) and KC3_RS0102745 and KC3_RS0103690 and unknown genes

Subsystem: Pyrimidine synthesis